One subsystem of AGORA2 Pseudomonas fragi A22, a genome-scale metabolic model of Pseudomonas fragi A22, version 2.01: 7 reactions and 12 genes.
Reactions are grouped by the subsystem they have in other AGORA2 strains.

1. acyl-CoA dehydrogenase (hexanoyl-CoA), EC 1.3.8.1
   H+ + trans-Hex-2-enoyl-CoA + NADH ⇌ Hexanoyl-CoA (n-C6:0CoA) + NAD+  (cytoplasm)
   Genes: O5G_RS0122355

2. (R)-3-Hydroxybutanoate:NAD+ oxidoreductase, EC 1.1.1.30
   (R)-3-hydroxybutyrate + NAD+ ⇌ Acetoacetate + H+ + NADH  (cytoplasm)
   Genes: O5G_RS0123060

3. Hydroxymethylglutaryl-CoA lyase, EC 4.1.3.4
   Hydroxymethylglutaryl-CoA → Acetoacetate + Acetyl-CoA  (cytoplasm)
   Genes: O5G_RS0104590

4. acetoacetyl-CoA reductase reversible
   Acetoacetyl-CoA + H+ + NADPH → (S)-3-hydroxybutanoyl-CoA(4-) + NADP+  (cytoplasm)
   Genes: O5G_RS0114770 or O5G_RS0120630

5. (S)-3-Hydroxybutanoyl-coa[c] 3-epimerase, EC 5.1.2.3
   (S)-3-hydroxybutanoyl-CoA(4-) ⇌ (R)-3-hydroxybutanoyl-CoA(4-)  (cytoplasm)
   Genes: O5G_RS0112830 or O5G_RS0116765

6. acyl-CoA dehydrogenase (butanoyl-CoA), EC 1.3.8.1
   crotonoyl-CoA(4-) + H+ + NADH ⇌ Butanoyl-CoA + NAD+  (cytoplasm)
   Genes: O5G_RS0122355 or O5G_RS0123040 or O5G_RS0104150 or O5G_RS0122370 or O5G_RS0123050

7. acyl-CoA dehydrogenase (butanoyl-CoA)
   Butanoyl-CoA + FAD → crotonoyl-CoA(4-) + FADH2  (cytoplasm)
   Genes: O5G_RS0104600

Subsystem: Butanoate metabolism